One subsystem of 1298595.6 (emmamglass/ProbioticsAndWomensHealth), a genome-scale metabolic model of Veillonella rogosae JCM 15642: 13 reactions and 14 genes.
The model file names no subsystems; reactions are grouped by the subsystem or pathway that their identifiers have in BiGG, VMH, KEGG or MetaCyc, so a group may be only a fragment of its pathway.
Gene identifiers with a prefix, such as vdn:NCTC11831_00497, appear to be sequence matches in KEGG and can belong to other species.

1. UDP-N-acetylmuramate:NADP+ oxidoreductase, EC 1.1.1.158, 1.3.1.98
   NADP + UDP-MurNAc ⇌ UDP-N-acetylglucosamine enolpyruvate + NADPH + H+  (cytosol)
   Genes: vdn:NCTC11831_00497

2. UDP-N-acetylmuramate:NADP+ oxidoreductase, EC 1.1.1.158, 1.3.1.98
   UDP-MurNAc + NAD ⇌ NADH + H+ + UDP-N-acetylglucosamine enolpyruvate  (cytosol)
   Genes: vdn:NCTC11831_00497

3. Udp-4-Deoxy-4-Formamido-L-Arabinose:Undecaprenyl-Phosphate 4-Deoxy-4-Formamido-L-Arabinosyltransferase, EC 2.4.2.-, 2.7.8.30
   UDP-L-Ara4FN + H+ + Undecaprenylphosphate ⇌ Undecaprenyl phosphate alpha-L-Ara4FN + UDP  (cytosol)
   Genes: gpi:GPICK_12615

4. N-Acetylmuramate 6-Phosphate Hydro-Lyase (N-Acetyl-D-Glucosamine 6-Phosphate Forming), EC 4.2.1.126
   2-acetamido-3-O-[(1R)-1-carboxylatoethyl]-2-deoxy-6-O-phosphonato-beta-D-glucopyranose + H2O ⇌ N-Acetyl-D-glucosamine 6-phosphate + D-Lactate  (cytosol)
   Genes: fro:AALO17_25360

5. chitobiose N-acetylglucosaminohydrolase, EC 3.2.1.52
   Chitobiose + H2O ⇌ 2 N-Acetyl-beta-D-glucosamine  (cytosol)
   Genes: vpr:Vpar_1773 or abra:BN85314460 or vdn:NCTC11831_01985

6. Phosphoglucosamine Mutase, EC 5.4.2.10
   D-Glucosamine phosphate ⇌ D-Glucosamine1-phosphate  (cytosol)
   Genes: vdn:NCTC11831_00281

7. Glucosamine-1-Phosphate N-Acetyltransferase, EC 2.3.1.157
   Acetyl-CoA + D-Glucosamine1-phosphate → CoA + H+ + N-Acetyl-D-glucosamine1-phosphate  (cytosol)
   Genes: vdn:NCTC11831_01331

8. Udp-N-Acetylglucosamine Diphosphorylase, EC 2.7.7.23
   N-Acetyl-D-glucosamine1-phosphate + UTP ⇌ PPi + UDP-N-acetylglucosamine  (cytosol)
   Genes: vdn:NCTC11831_01331

9. Phosphoenolpyruvate:Udp-N-Acetyl-D-Glucosamine 1-Carboxyvinyl-Transferase, EC 2.5.1.7
   UDP-N-acetylglucosamine + Phosphoenolpyruvate → UDP-N-acetylglucosamine enolpyruvate + Phosphate  (cytosol)
   Genes: oek:FFI11_008895 or vdn:NCTC11831_01423

10. Udp-N-Acetylglucosamine Hydro-Lyase (Inverting; Udp-2-Acetamido-2,6-Dideoxy-Beta-L-Arabino-Hexos-4-Ulose-Forming), EC 4.2.1.115
   UDP-N-acetylglucosamine → UDP-2-acetamido-2,6-dideoxy-beta-L-arabino-4-hexulose + H2O  (cytosol)
   Genes: samy:DB32_004138

11. UDP-N-acetyl-D-glucosamine 2-epimerase, EC 5.1.3.14
   UDP-N-acetylglucosamine ⇌ UDP-N-acetyl-D-mannosamine  (cytosol)
   Genes: vdn:NCTC11831_01668

12. UDP-N-acetyl-D-mannosamine:NAD+ 1-oxidoreductase, EC 1.1.1.-, 1.1.1.336
   H2O + 2 NAD + UDP-N-acetyl-D-mannosamine ⇌ UDP-N-acetyl-D-mannosaminouronate + 2 NADH + 3 H+  (cytosol)
   Genes: eac:EAL2_c18790

13. rxn07474, EC 2.6.1.87, 2.6.1.92
   UDP-L-Ara4O + L-Glutamate ⇌ UDP-L-Ara4N + 2-Oxoglutarate  (cytosol)
   Genes: ded:DHBDCA_p2675

Genes: vdn:NCTC11831_00497, gpi:GPICK_12615, fro:AALO17_25360, oek:FFI11_008895, vdn:NCTC11831_01423, vpr:Vpar_1773, abra:BN85314460, vdn:NCTC11831_01985, samy:DB32_004138, vdn:NCTC11831_00281, ded:DHBDCA_p2675, vdn:NCTC11831_01331, vdn:NCTC11831_01668, eac:EAL2_c18790

Subsystem: Amino sugar and nucleotide sugar metabolism